MAG9 (Sahak212/metabolic_models): L-leucine degradation IV (Stickland reaction)
Organism: an organism or community that the file does not name
3 reactions and 1 gene.

1. L-Leucine:2-oxoglutarate aminotransferase (rxn00806_c0), EC 2.6.1.42
   2-Oxoglutarate + L-Leucine ⇌ L-Glutamate + 4MOP  (cytosol)
   Genes: contig_422_pilon_pilon_126477_127319
   KEGG R01090; MetaNetX MNXR96229

2. L-Valine:2-oxoglutarate aminotransferase (rxn00903_c0), EC 2.6.1.42
   2-Oxoglutarate + L-Valine ⇌ L-Glutamate + 3-Methyl-2-oxobutanoate  (cytosol)
   Genes: contig_422_pilon_pilon_126477_127319
   KEGG R01214; MetaNetX MNXR96230

3. L-Isoleucine:2-oxoglutarate aminotransferase (rxn01575_c0), EC 2.6.1.42
   2-Oxoglutarate + L-Isoleucine ⇌ L-Glutamate + 3MOP  (cytosol)
   Genes: contig_422_pilon_pilon_126477_127319
   KEGG R02199; MetaNetX MNXR96228